Path2Models BMID000000141552: Biosynthesis of vancomycin group antibiotics
Organism: Porphyromonas gingivalis (strain ATCC BAA-308 / W83)
1 reaction and 2 genes.
The model assigns no subsystems; reactions are grouped by the KEGG pathway of their KEGG reaction, so a group may be only a fragment of its pathway. Arrows are two-way because the pipeline did not curate directions.

1. dTDPglucose 4,6-hydro-lyase (MNXR5009_i), EC 4.2.1.46
   H2O + dTDP-4-dehydro-6-deoxy-alpha-D-glucose <=> dTDP-alpha-D-glucose  (intracellular)
   Genes: PG1560 or MetaCyc_GHX8_1407_MONOMER

Genes: PG1560, MetaCyc_GHX8_1407_MONOMER